One subsystem of bin_50_metaspades (gzampieri/coco_paper), a genome-scale metabolic model of an organism or community that the file does not name: 41 reactions and 14 genes.
The model file names no subsystems; reactions are grouped by the subsystem or pathway that their identifiers have in BiGG, VMH, KEGG or MetaCyc, so a group may be only a fragment of its pathway.

reaction | equation | compartment | EC | gene rule | PMID
KDO(2)-lipid IV A transport via ABC system (periplasm to extracellular) | ATP [cytosol] + H2O [cytosol] + KDO(2)-lipid IV(A) [periplasm] → ADP [cytosol] + H+ [cytosol] + Phosphate [cytosol] + KDO(2)-lipid IV(A) [extracellular space] | several | - | bin_50_metaspades__3_73 or (bin_50_metaspades__3_73 and bin_50_metaspades__55_5) | -
3-deoxy -D-manno-octulosonic -acid 8-phosphate synthase | D-Arabinose 5-phosphate + H2O + Phosphoenolpyruvate → 3-Deoxy-D-manno-octulosonate 8-phosphate + Phosphate | cytosol | 2.5.1.55 | - | -
3-deoxy-manno-octulosonate-8-phosphatase | H2O + 3-Deoxy-D-manno-octulosonate 8-phosphate → 3-Deoxy-D-manno-2-octulosonate + Phosphate | cytosol | 3.1.3.45 | - | -
Sedoheptulose 7-phosphate isomerase | Sedoheptulose 7-phosphate → D-Glycero-D-manno-heptose 7-phosphate | cytosol | 5.3.1.28 | bin_50_metaspades__14_37 | -
D-glycero-D-manno-heptose 7-phosphate kinase | ATP + D-Glycero-D-manno-heptose 7-phosphate → ADP + D-Glycero-D-manno-heptose 1,7-bisphosphate + H+ | cytosol | - | - | -
D-glycero-D-manno-heptose 1,7-bisphosphate phosphatase | D-Glycero-D-manno-heptose 1,7-bisphosphate + H2O → D-Glycero-D-manno-heptose 1-phosphate + Phosphate | cytosol | - | - | -
D-glycero-D-manno-hepose 1-phosphate adenyltransferase | ATP + D-Glycero-D-manno-heptose 1-phosphate + H+ → ADP-D-glycero-D-manno-heptose + Diphosphate | cytosol | 2.7.7.70 | - | -
ADP-D-glycero-D-manno-heptose epimerase | ADP-D-glycero-D-manno-heptose → ADP-L-glycero-D-manno-heptose | cytosol | 5.1.3.20 | - | -
Heptosyltransferase I (LPS core synthesis) | ADP-L-glycero-D-manno-heptose + KDO(2)-lipid (A) → ADP + H+ + Heptosyl-kdo2-lipidA | cytosol | 2.4 | - | -
Heptosyltransferase II (LPS core synthesis) | ADP-L-glycero-D-manno-heptose + Heptosyl-kdo2-lipidA → ADP + H+ + Heptosyl-heptosyl-kdo2-lipidA | cytosol | 2 | - | -
Glucosyltransferase (LPS core synthesis) (glucosyl-(1->4Hep1)-heptosyl-(1->3)-heptosyl-(1->5)-kdo2-lipidA) | Heptosyl-heptosyl-kdo2-lipidA + UDPglucose → H+ + UDP + Glucosyl-heptosyl-heptosyl-kdo2-lipidA | cytosol | - | bin_50_metaspades__26_40 | -
Heptosyltransferase (LPS core synthesis) (heptosyl-(1->3Hep2)-glucosyl-(1->4Hep1)-heptosyl-(1->3)-heptosyl-(1->5)-kdo2-lipidA) | ADP-L-glycero-D-manno-heptose + Glucosyl-heptosyl-heptosyl-kdo2-lipidA → ADP + H+ + Heptosyl-glucosyl-heptosyl-heptosyl-kdo2-lipidA | cytosol | - | - | -
Geobacter metallireucens modelified lipid A transport via ABC system (periplasm) | ATP [cytosol] + H2O [cytosol] + Heptosyl-glucosyl-heptosyl-heptosyl-kdo2-lipidA [cytosol] → ADP [cytosol] + H+ [cytosol] + Phosphate [cytosol] + Heptosyl-glucosyl-heptosyl-heptosyl-kdo2-lipidA [periplasm] | several | - | bin_50_metaspades__79_9 | -
4-amino-4-deoxy-L-arabinotransferase (LPS lipid A modification, periplasmic face of membrane)) | Undecaprenyl phosphate-4-amino-4-deoxy-L-arabinose + Heptosyl-glucosyl-heptosyl-heptosyl-kdo2-lipidA → Undecaprenyl phosphate + 4-Amino-4-deoxy-L-arabinose modified core oligosaccharide lipid A (G. metallireducens, variant 1) | periplasm | - | bin_50_metaspades__6_36 | -
G. metallireducens core lipid A transport via ABC system (periplasm to extracellular) | ATP [cytosol] + H2O [cytosol] + 4-Amino-4-deoxy-L-arabinose modified core oligosaccharide lipid A (G. metallireducens, variant 1) [periplasm] → ADP [cytosol] + H+ [cytosol] + Phosphate [cytosol] + 4-Amino-4-deoxy-L-arabinose modified core oligosaccharide lipid A (G. metallireducens, variant 1) [extracellular space] | several | - | bin_50_metaspades__3_73 and bin_50_metaspades__55_5 | -
Undecaprenyl phosphate transport (cytoplasm to periplasm) | Undecaprenyl phosphate [periplasm] → Undecaprenyl phosphate [cytosol] | several | - | - | -
Galactosyltransferase LPS O antigen biosynthesis | Undecaprenyl phosphate + UDPgalactose → UMP + Undecaprenyl-diphosphate-galactose | cytosol | - | - | -
Rhamnosyl transferase LPS O antigen biosynthesis | DTDP-L-rhamnose + Undecaprenyl-diphosphate-galactose → DTDP + H+ + Undecaprenyl-diphosphate-galactose-rhamnose | cytosol | - | - | -
Mannosyl transferase LPS O antigen biosynthesis | GDP-D-mannose + Undecaprenyl-diphosphate-galactose-rhamnose → GDP + H+ + Undecaprenyl-diphosphate-galactose-rhamnose-mannose | cytosol | - | - | -
Abequosyl transferase LPS O antigen biosynthesis | Undecaprenyl-diphosphate-galactose-rhamnose-mannose + CDP-abequose → CDP + H+ + Undecaprenyl diphosphate galactose-rhamnose-mannose-abequose | cytosol | - | - | -
UDP-N-acetylglucosamine acyltransferase | (R)-3-Hydroxytetradecanoyl-[acyl-carrier protein] + UDP-N-acetyl-D-glucosamine ⇌ Acyl carrier protein + UDP-3-O-(3-hydroxytetradecanoyl)-N-acetylglucosamine | cytosol | 2.3.1.129 | bin_50_metaspades__79_5 | -
UDP-3-O-acetylglucosamine deacetylase | H2O + UDP-3-O-(3-hydroxytetradecanoyl)-N-acetylglucosamine → Acetate + UDP-3-O-(3-hydroxytetradecanoyl)-D-glucosamine | cytosol | 3.5.1.108 | bin_50_metaspades__79_3 | -
UDP-3-O-(3-hydroxymyristoyl)glucosamine acyltransferase | (R)-3-Hydroxytetradecanoyl-[acyl-carrier protein] + UDP-3-O-(3-hydroxytetradecanoyl)-D-glucosamine → Acyl carrier protein + H+ + UDP-2,3-bis(3-hydroxytetradecanoyl)glucosamine | cytosol | 2.3.1.191 | bin_50_metaspades__55_10 | -
Lipid A disaccaride synthase | 2,3-Bis(3-hydroxytetradecanoyl)-beta-D-glucosaminyl 1-phosphate + UDP-2,3-bis(3-hydroxytetradecanoyl)glucosamine → H+ + Lipid A Disaccharide + UDP | cytosol | 2.4.1.182 | bin_50_metaspades__79_7 or bin_50_metaspades__79_8 | -
Tetraacyldisaccharide 4'kinase | ATP + Lipid A Disaccharide → ADP + H+ + 2,3,2'3'-Tetrakis(beta-hydroxymyristoyl)-D-glucosaminyl-1,6-beta-D-glucosamine 1,4'-bisphosphate | cytosol | 2.7.1.130 | - | -
3-deoxy-D-manno-octulosonic acid transferase | CMP-3-deoxy-D-manno-octulosonate + 2,3,2'3'-Tetrakis(beta-hydroxymyristoyl)-D-glucosaminyl-1,6-beta-D-glucosamine 1,4'-bisphosphate → CMP + H+ + KDO-lipid IV(A) | cytosol | 2.4.99.12 | - | -
3-deoxy-D-manno-octulosonic acid transferase | CMP-3-deoxy-D-manno-octulosonate + KDO-lipid IV(A) → CMP + H+ + KDO(2)-lipid IV(A) | cytosol | 2.4.99.13 | - | -
Endotoxin Synthesis (lauroyl transferase) | Dodecanoyl-ACP (n-C12:0ACP) + KDO(2)-lipid IV(A) → Acyl carrier protein + KDO(2)-lipid IV(A) with laurate | cytosol | 2.3.1.241 | - | -
Endotoxin Synthesis (myristoyl transferase) | KDO(2)-lipid IV(A) with laurate + Myristoyl-ACP (n-C14:0ACP) → Acyl carrier protein + KDO(2)-lipid (A) | cytosol | 2.3.1.243 | - | -
Lipid A transport via ABC system (periplasm) | ATP [cytosol] + H2O [cytosol] + KDO(2)-lipid (A) [cytosol] → ADP [cytosol] + H+ [cytosol] + Phosphate [cytosol] + KDO(2)-lipid (A) [periplasm] | several | - | bin_50_metaspades__17_47 or bin_50_metaspades__79_9 | -
Lipid A transport via ABC system (periplasm to extracellular) | ATP [cytosol] + H2O [cytosol] + KDO(2)-lipid (A) [periplasm] → ADP [cytosol] + H+ [cytosol] + Phosphate [cytosol] + KDO(2)-lipid (A) [extracellular space] | several | - | bin_50_metaspades__3_73 or (bin_50_metaspades__3_73 and bin_50_metaspades__55_5) | -
Phosphoethanolamine transferase (c-C16:1) | KDO(2)-lipid (A) + Phosphatidylethanolamine (dihexadec-9enoyl, n-C16:1) → 1,2-Diacyl-sn-glycerol (dihexadec-9-enoyl, n-C16:1) + Phosphoethanolamine KDO(2)-lipid (A) | periplasm | - | - | -
Phosphoethanolamine lipid A transport via ABC system (periplasm to extracellular) | ATP [cytosol] + H2O [cytosol] + Phosphoethanolamine KDO(2)-lipid (A) [periplasm] → ADP [cytosol] + H+ [cytosol] + Phosphate [cytosol] + Phosphoethanolamine KDO(2)-lipid (A) [extracellular space] | several | - | bin_50_metaspades__3_73 | -
Endotoxin Synthesis (palmitoleoyl ACP) | Cis-hexadec-9-enoyl-[acyl-carrier protein] (n-C16:1) + KDO(2)-lipid IV(A) → Acyl carrier protein + KDO(2)-lipid IV(A) with palmitoleoyl | cytosol | - | - | -
Endotoxin Synthesis (myristoyl transferase) | KDO(2)-lipid IV(A) with palmitoleoyl + Myristoyl-ACP (n-C14:0ACP) → Acyl carrier protein + Cold adapted KDO(2)-lipid (A) | cytosol | - | - | -
Lipid (cold) A transport via ABC system (periplasm) | ATP [cytosol] + H2O [cytosol] + Cold adapted KDO(2)-lipid (A) [cytosol] → ADP [cytosol] + H+ [cytosol] + Phosphate [cytosol] + Cold adapted KDO(2)-lipid (A) [periplasm] | several | - | bin_50_metaspades__17_47 | -
Cold lipid A transport via ABC system (periplasm to extracellular) | ATP [cytosol] + H2O [cytosol] + Cold adapted KDO(2)-lipid (A) [periplasm] → ADP [cytosol] + H+ [cytosol] + Phosphate [cytosol] + Cold adapted KDO(2)-lipid (A) [extracellular space] | several | - | bin_50_metaspades__3_73 | -
UDP-sugar hydrolase | H2O + UDP-2,3-bis(3-hydroxytetradecanoyl)glucosamine → 2 H+ + 2,3-Bis(3-hydroxytetradecanoyl)-beta-D-glucosaminyl 1-phosphate + UMP | cytosol | 3.6.1.54 | - | -
UDP-glucuronate C-4'' decarboxylase | NAD+ + UDP-D-glucuronate → CO2 + NADH + UDP-4-keto-pyranose | cytosol | 1.1.1.305 | - | -
UDP-4''-ketopentose:UDP-4-amino-4-deoxy-L-arabinose aminotransferase | L-Glutamate + UDP-4-keto-pyranose ⇌ 2-Oxoglutarate + Uridine 5''-diphospho-{beta}-4-deoxy-4-amino-L-arabinose | cytosol | 2.6.1.87 | bin_50_metaspades__48_1 or bin_50_metaspades__50_23 | -
Transport (cytoplasm to periplasm) | Undecaprenyl phosphate-4-amino-4-deoxy-L-arabinose [cytosol] → Undecaprenyl phosphate-4-amino-4-deoxy-L-arabinose [periplasm] | several | - | - | -

Genes: bin_50_metaspades__3_73, bin_50_metaspades__26_40, bin_50_metaspades__79_9, bin_50_metaspades__55_5, bin_50_metaspades__6_36, bin_50_metaspades__17_47, bin_50_metaspades__79_7, bin_50_metaspades__79_8, bin_50_metaspades__14_37, bin_50_metaspades__55_10, bin_50_metaspades__79_5, bin_50_metaspades__48_1, bin_50_metaspades__50_23, bin_50_metaspades__79_3

Subsystem: Lipopolysaccharide Biosynthesis / Recycling